# Inositol phosphate metabolism - Wolbachia endosymbiont of Wiebesia pumilae
KEGG pathway wew00562
Organism: Wolbachia endosymbiont of Wiebesia pumilae (Prokaryotes > Bacteria > Alphaproteobacteria > Wolbachia)
Genes are placed on KEGG's reference pathway by orthology. The organism may not use every step.
Only part of this genome's gene assignments is listed here.
Class: Metabolism > Carbohydrate metabolism

## Reactions
1D-myo-Inositol 3-phosphate => myo-Inositol. 1D-myo-Inositol 3-phosphate + H2O <=> myo-Inositol + Orthophosphate (R01187, EC 3.1.3.25). Catalysed by myo-inositol-1(or 4)-monophosphatase: HUB92_03035.
Inositol 1-phosphate => myo-Inositol. Inositol 1-phosphate + H2O <=> myo-Inositol + Orthophosphate (R01185, EC 3.1.3.25). Catalysed by myo-inositol-1(or 4)-monophosphatase: HUB92_03035.
Glycerone phosphate => D-Glyceraldehyde 3-phosphate. D-Glyceraldehyde 3-phosphate <=> Glycerone phosphate (R01015, EC 5.3.1.1). Catalysed by triosephosphate isomerase (TIM): HUB92_06070.
myo-Inositol 4-phosphate => myo-Inositol. myo-Inositol 4-phosphate + H2O <=> myo-Inositol + Orthophosphate (R01186, EC 3.1.3.25). Catalysed by myo-inositol-1(or 4)-monophosphatase: HUB92_03035.
